One subsystem of L_lactis_NZ9000 (DriesClose/Validation-PaRMMoSaHN), a genome-scale metabolic model of an organism or community that the file does not name: 3 reactions and 1 gene.

reaction | equation | compartment | EC | gene rule | PMID
Allantoin amidohydrolase | H2O + Allantoin => Allantoate | cytosol | 3.5.2.5 | KDHFCO_07845 | -
Allantoin amidohydrolase | H2O + (R)-Allantoin => Allantoate | cytosol | 3.5.2.5 | KDHFCO_07845 | -
(S)(+)-Allantoin amidohydrolase | H2O + (S)-(+)-allantoin => Allantoate | cytosol | 3.5.2.5 | KDHFCO_07845 | -

Subsystem: allantoin degradation to ureidoglycolate I (urea producing)